Citrate cycle (TCA cycle) in an organism or community that the file does not name
Subsystem of AAA028G02_SEED_model (celawson87/reverseEcology), a genome-scale metabolic model of an organism or community that the file does not name. It holds 11 reactions and 8 genes.
The model file names no subsystems; reactions are grouped by the subsystem or pathway that their identifiers have in BiGG, VMH, KEGG or MetaCyc, so a group may be only a fragment of its pathway.

1. Isocitrate:NADP+ oxidoreductase (decarboxylating) (rxn01387_c0), EC 1.1.1.42
   NADP + Isocitrate <=> H+ + Oxalosuccinate + NADPH  (cytosol_0)
   Genes: AAA028G02_CDS_1167

2. Oxalosuccinate:NADP+ oxidoreductase (decarboxylating) (rxn00199_c0), EC 1.1.1.42
   H+ + Oxalosuccinate => CO2 + 2-Oxoglutarate  (cytosol_0)
   Genes: AAA028G02_CDS_1167

3. 2-Oxoglutarate:Thiamin diphosphate 2-oxidoreductase(decarboxylating (rxn00441_c0), EC 1.2.4.2
   H+ + 2-Oxoglutarate + TPP => 3-Carboxy-1-hydroxypropyl-ThPP + CO2  (cytosol_0)
   Genes: AAA028G02_CDS_318

4. 3-Carboxy-1-hydroxypropyl-ThPP:lipoamde (rxn02376_c0), EC 1.2.4.2
   Lipoamide + 3-Carboxy-1-hydroxypropyl-ThPP <=> S-Succinyldihydrolipoamide + TPP  (cytosol_0)
   Genes: AAA028G02_CDS_318

5. succinyl-CoA:enzyme N6-(dihydrolipoyl)lysine S-succinyltransferase (rxn01872_c0), EC 2.3.1.61
   Dihydrolipoamide + Succinyl-CoA <=> S-Succinyldihydrolipoamide + CoA  (cytosol_0)
   Genes: AAA028G02_CDS_318

6. (S)-malate:NAD+ oxidoreductase (rxn00248_c0), EC 1.1.1.37
   L-Malate + NAD <=> H+ + Oxaloacetate + NADH  (cytosol_0)
   Genes: AAA028G02_CDS_1168

7. Citrate oxaloacetate-lyase ((pro-3S)-CH2COO- -> acetyl-CoA) (rxn00256_c0), EC 2.3.3.1
   Oxaloacetate + H2O + Acetyl-CoA => Citrate + H+ + CoA  (cytosol_0)
   Genes: AAA028G02_CDS_499

8. citrate hydro-lyase (rxn00974_c0), EC 4.2.1.3
   Citrate <=> cis-Aconitate + H2O  (cytosol_0)
   Genes: unknown gene and AAA028G02_CDS_822

9. isocitrate hydro-lyase (rxn01388_c0), EC 4.2.1.3
   Isocitrate <=> cis-Aconitate + H2O  (cytosol_0)
   Genes: unknown gene and AAA028G02_CDS_822

10. (S)-Malate hydro-lyase (rxn00799_c0), EC 4.2.1.2
   L-Malate <=> H2O + Fumarate  (cytosol_0)
   Genes: AAA028G02_CDS_426

11. Succinate:CoA ligase (ADP-forming) (rxn00285_c0), EC 6.2.1.4
   Succinate + ATP + CoA <=> Succinyl-CoA + Phosphate + ADP  (cytosol_0)
   Genes: AAA028G02_CDS_1175 and AAA028G02_CDS_1174